# Alanine, aspartate and glutamate metabolism - Marinobacter sp. CP1
KEGG pathway mari00250
Organism: Marinobacter sp. CP1 (Prokaryotes > Bacteria > other Gammaproteobacteria > Marinobacter)
The steps and any description are KEGG's general ones. This genome's genes are matched to them by orthology.
Class: Metabolism > Amino acid metabolism

## GABA (gamma-Aminobutyrate) shunt (module M00027, complete in this genome)
1. L-Glutamate => 4-Aminobutanoate. L-Glutamate <=> 4-Aminobutanoate + CO2 (R00261, EC 4.1.1.15). Catalysed by glutamate decarboxylase: ACP86_07250.
2. 4-Aminobutanoate <=> Succinate semialdehyde. 4-Aminobutanoate + 2-Oxoglutarate <=> Succinate semialdehyde + L-Glutamate (R01648, EC 2.6.1.19). Catalysed by 4-aminobutyrate aminotransferase / (S)-3-amino-2-methylpropionate transaminase / 5-aminovalerate transaminase: ACP86_09135.
3. Succinate semialdehyde => Succinate. Succinate semialdehyde + NAD+ + H2O <=> Succinate + NADH + H+ (R00713, EC 1.2.1.16). Catalysed by succinate-semialdehyde dehydrogenase / glutarate-semialdehyde dehydrogenase: ACP86_07545, gabD (ACP86_19575). Alternatively: Succinate semialdehyde + NADP+ + H2O <=> Succinate + NADPH + H+ (R00714, EC 1.2.1.16, 1.2.1.79). Catalysed by succinate-semialdehyde dehydrogenase / glutarate-semialdehyde dehydrogenase: ACP86_07545, gabD.

## Further reactions
  L-Glutamate <=> Ammonia + 2-Oxoglutarate. L-Glutamate + NAD+ + H2O <=> 2-Oxoglutarate + Ammonia + NADH + H+ (R00243, EC 1.4.1.2). Catalysed by glutamate dehydrogenase: ACP86_01500.
  L-Glutamate <=> Ammonia + 2-Oxoglutarate. L-Glutamate + NADP+ + H2O <=> 2-Oxoglutarate + Ammonia + NADPH + H+ (R00248, EC 1.4.1.13, 1.4.1.4). Catalysed by glutamate dehydrogenase (NADP+): ACP86_11335; glutamate synthase (NADPH) large chain: gltB (ACP86_13515); glutamate synthase (NADPH) small chain: ACP86_13520.
  L-Glutamine + 2-Oxoglutarate => L-Glutamate. 2 L-Glutamate + NADP+ <=> L-Glutamine + 2-Oxoglutarate + NADPH + H+ (R00114, EC 1.4.1.13). Catalysed by glutamate synthase (NADPH) large chain: gltB; glutamate synthase (NADPH) small chain: ACP86_13520.
  L-Glutamate => L-Glutamine. ATP + L-Glutamate + Ammonia <=> ADP + Orthophosphate + L-Glutamine (R00253, EC 6.3.1.2). Catalysed by glutamine synthetase: ACP86_06385, glnA (ACP86_13250), ACP86_15780.
  L-Glutamine => Ammonia + L-Glutamate. L-Glutamine + H2O <=> L-Glutamate + Ammonia (R00256, EC 6.3.5.5). Catalysed by carbamoyl-phosphate synthase large subunit: carB (ACP86_05890); carbamoyl-phosphate synthase small subunit: ACP86_05895.
  L-Glutamine => Carbamoyl phosphate. 2 ATP + L-Glutamine + HCO3- + H2O <=> 2 ADP + Orthophosphate + L-Glutamate + Carbamoyl phosphate (R00575, EC 6.3.5.5). Catalysed by carbamoyl-phosphate synthase large subunit: carB; carbamoyl-phosphate synthase small subunit: ACP86_05895.
  L-Glutamine => D-Glucosamine 6-phosphate. L-Glutamine + D-Fructose 6-phosphate <=> L-Glutamate + D-Glucosamine 6-phosphate (R00768, EC 2.6.1.16). Catalysed by glutamine---fructose-6-phosphate transaminase (isomerizing): ACP86_08975.
  L-Glutamine => 5-Phosphoribosylamine. 5-Phosphoribosylamine + Diphosphate + L-Glutamate <=> L-Glutamine + 5-Phospho-alpha-D-ribose 1-diphosphate + H2O (R01072, EC 2.4.2.14). Catalysed by amidophosphoribosyltransferase: ACP86_21490.
  (S)-1-Pyrroline-5-carboxylate <=> L-Glutamate. (S)-1-Pyrroline-5-carboxylate + NAD+ + 2 H2O <=> L-Glutamate + NADH + H+ (R00707, EC 1.2.1.88). Catalysed by RHH-type transcriptional regulator, proline utilization regulon repressor / proline dehydrogenase / delta 1-pyrroline-5-carboxylate dehydrogenase: ACP86_03655.
  (S)-1-Pyrroline-5-carboxylate <=> L-Glutamate. (S)-1-Pyrroline-5-carboxylate + NADP+ + 2 H2O <=> L-Glutamate + NADPH + H+ (R00708, EC 1.2.1.88). Catalysed by RHH-type transcriptional regulator, proline utilization regulon repressor / proline dehydrogenase / delta 1-pyrroline-5-carboxylate dehydrogenase: ACP86_03655.
  L-Alanine <=> Pyruvate. L-Alanine + 2-Oxoglutarate <=> Pyruvate + L-Glutamate (R00258, EC 2.6.1.2). Catalysed by alanine-synthesizing transaminase: ACP86_00620.
  Pyruvate => L-Alanine. L-Alanine + NAD+ + H2O <=> Pyruvate + Ammonia + NADH + H+ (R00396, EC 1.4.1.1). Catalysed by alanine dehydrogenase: ACP86_07375.
  L-Aspartate <=> Oxaloacetate. L-Aspartate + 2-Oxoglutarate <=> Oxaloacetate + L-Glutamate (R00355, EC 2.6.1.1). Catalysed by aspartate aminotransferase: ACP86_06875, ACP86_17870; aspartate aminotransferase: ACP86_15400.
  L-Aspartate => Oxaloacetate. L-Aspartate + H2O + Oxygen <=> Oxaloacetate + Ammonia + Hydrogen peroxide (R00357, EC 1.4.3.16). Catalysed by L-aspartate oxidase: ACP86_14990.
  L-Asparagine => L-Aspartate. L-Asparagine + H2O <=> L-Aspartate + Ammonia (R00485, EC 3.5.1.1). Catalysed by L-asparaginase: ACP86_07340.
  L-Aspartate <=> L-Asparagine. ATP + L-Aspartate + L-Glutamine + H2O <=> AMP + Diphosphate + L-Asparagine + L-Glutamate (R00578, EC 6.3.5.4). Catalysed by asparagine synthase (glutamine-hydrolysing): ACP86_02315.
  L-Aspartate => N6-(1,2-Dicarboxyethyl)-AMP. GTP + IMP + L-Aspartate <=> GDP + Orthophosphate + N6-(1,2-Dicarboxyethyl)-AMP (R01135, EC 6.3.4.4). Catalysed by adenylosuccinate synthase: ACP86_02835.
  N6-(1,2-Dicarboxyethyl)-AMP => Fumarate. N6-(1,2-Dicarboxyethyl)-AMP <=> Fumarate + AMP (R01083, EC 4.3.2.2). Catalysed by adenylosuccinate lyase: ACP86_00585.
  L-Aspartate => N-Carbamoyl-L-aspartate. Carbamoyl phosphate + L-Aspartate <=> Orthophosphate + N-Carbamoyl-L-aspartate (R01397, EC 2.1.3.2). Catalysed by aspartate carbamoyltransferase catalytic subunit: pyrB (ACP86_08065).
  L-Aspartate => N-(L-Arginino)succinate. ATP + L-Citrulline + L-Aspartate <=> AMP + Diphosphate + N-(L-Arginino)succinate (R01954, EC 6.3.4.5). Catalysed by argininosuccinate synthase: ACP86_02040.
  N-(L-Arginino)succinate => Fumarate. N-(L-Arginino)succinate <=> Fumarate + L-Arginine (R01086, EC 4.3.2.1). Catalysed by argininosuccinate lyase: ACP86_12310.

## Compounds on the reference map, across all species
Ammonia; Pyruvate; L-Glutamate; 2-Oxoglutarate; Oxaloacetate; L-Alanine; Succinate; L-Aspartate; L-Glutamine; Fumarate; L-Asparagine; Citrate; Carbamoyl phosphate; Succinate semialdehyde; 4-Aminobutanoate; D-Glucosamine 6-phosphate; D-Aspartate; N-Carbamoyl-L-aspartate; 2-Oxoglutaramate; N-Acetyl-L-aspartate; 2-Oxosuccinamate; 5-Phosphoribosylamine; N-(L-Arginino)succinate; N6-(1,2-Dicarboxyethyl)-AMP; (S)-1-Pyrroline-5-carboxylate; N-Acetylaspartylglutamate; beta-Citryl-L-glutamate; N-Acetylaspartylglutamylglutamate

## Modules complete in this genome
  GABA (gamma-Aminobutyrate) shunt (M00027)

## Related pathways
  Glycolysis / Gluconeogenesis; Citrate cycle (TCA cycle); Arginine biosynthesis; Purine metabolism; Pyrimidine metabolism; Glycine, serine and threonine metabolism; Monobactam biosynthesis; Lysine biosynthesis; Arginine and proline metabolism; Histidine metabolism; beta-Alanine metabolism; Cyanoamino acid metabolism; D-Amino acid metabolism; Glutathione metabolism; Amino sugar and nucleotide sugar metabolism; Pyruvate metabolism; Glyoxylate and dicarboxylate metabolism; Butanoate metabolism; C5-Branched dibasic acid metabolism; Nicotinate and nicotinamide metabolism; Pantothenate and CoA biosynthesis; Porphyrin metabolism; Nitrogen metabolism
